Pathway: Biosynthesis of nucleotide sugars - Paracoccus aerodenitrificans
KEGG pathway paez01250
Organism: Paracoccus aerodenitrificans (Prokaryotes > Bacteria > Alphaproteobacteria > Paracoccus)
Genes are placed on KEGG's reference pathway by orthology. The organism may not use every step.
Class: Pathway map

UDP-MurNAc biosynthesis, Fru-6P => UDP-MurNAc (module M00995, complete in this genome):
1) D-Fructose 6-phosphate => D-Glucosamine 6-phosphate. L-Glutamine + D-Fructose 6-phosphate <=> L-Glutamate + D-Glucosamine 6-phosphate (R00768, EC 2.6.1.16). Catalysed by glutamine---fructose-6-phosphate transaminase (isomerizing): glmS (PAE61_03475), PAE61_14230.
2) D-Glucosamine 6-phosphate => alpha-D-Glucosamine 1-phosphate. alpha-D-Glucosamine 1-phosphate <=> D-Glucosamine 6-phosphate (R02060, EC 5.4.2.10). Catalysed by phosphoglucosamine mutase: glmM (PAE61_06220).
3) alpha-D-Glucosamine 1-phosphate => N-Acetyl-alpha-D-glucosamine 1-phosphate. Acetyl-CoA + alpha-D-Glucosamine 1-phosphate <=> CoA + N-Acetyl-alpha-D-glucosamine 1-phosphate (R05332, EC 2.3.1.157). Catalysed by bifunctional UDP-N-acetylglucosamine pyrophosphorylase / glucosamine-1-phosphate N-acetyltransferase: glmU (PAE61_03480).
4) N-Acetyl-alpha-D-glucosamine 1-phosphate => UDP-N-acetyl-alpha-D-glucosamine. UTP + N-Acetyl-alpha-D-glucosamine 1-phosphate <=> Diphosphate + UDP-N-acetyl-alpha-D-glucosamine (R00416, EC 2.7.7.23). Catalysed by bifunctional UDP-N-acetylglucosamine pyrophosphorylase / glucosamine-1-phosphate N-acetyltransferase: glmU.
5) UDP-N-acetyl-alpha-D-glucosamine => UDP-N-acetyl-3-(1-carboxyvinyl)-D-glucosamine. Phosphoenolpyruvate + UDP-N-acetyl-alpha-D-glucosamine <=> UDP-N-acetyl-3-(1-carboxyvinyl)-D-glucosamine + Orthophosphate (R00660, EC 2.5.1.7). Catalysed by UDP-N-acetylglucosamine 1-carboxyvinyltransferase: murA (PAE61_06340).
6) UDP-N-acetyl-3-(1-carboxyvinyl)-D-glucosamine => UDP-N-acetylmuramate. UDP-N-acetylmuramate + NAD+ <=> UDP-N-acetyl-3-(1-carboxyvinyl)-D-glucosamine + NADH + H+ (R03191, EC 1.3.1.98). Catalysed by UDP-N-acetylmuramate dehydrogenase: murB (PAE61_13620). Alternatively: UDP-N-acetylmuramate + NADP+ <=> UDP-N-acetyl-3-(1-carboxyvinyl)-D-glucosamine + NADPH + H+ (R03192, EC 1.3.1.98). Catalysed by UDP-N-acetylmuramate dehydrogenase: murB.

dTDP-L-Rha biosynthesis, Glc-1P => dTDP-L-Rha (module M00793, complete in this genome):
1) D-Glucose 1-phosphate => dTDP-glucose. dTTP + D-Glucose 1-phosphate <=> Diphosphate + dTDP-glucose (R02328, EC 2.7.7.24). Catalysed by glucose-1-phosphate thymidylyltransferase: rfbA (PAE61_12995).
2) dTDP-glucose => dTDP-4-oxo-6-deoxy-D-glucose. dTDP-glucose <=> dTDP-4-oxo-6-deoxy-D-glucose + H2O (R06513, EC 4.2.1.46). Catalysed by dTDP-glucose 4,6-dehydratase: rfbB (PAE61_12985).
3) dTDP-4-oxo-6-deoxy-D-glucose <=> dTDP-4-dehydro-beta-L-rhamnose (R06514, EC 5.1.3.13). Catalysed by dTDP-4-dehydrorhamnose 3,5-epimerase: rfbC (PAE61_12980).
4) dTDP-4-dehydro-beta-L-rhamnose => dTDP-L-rhamnose. dTDP-L-rhamnose + NADP+ <=> dTDP-4-dehydro-beta-L-rhamnose + NADPH + H+ (R02777, EC 1.1.1.133). Catalysed by dTDP-4-dehydrorhamnose reductase: rfbD (PAE61_12990).

UDP-Glc biosynthesis, Glc => UDP-Glc (module M00549, complete in this genome):
1) alpha-D-Glucose => alpha-D-Glucose 6-phosphate. ATP + alpha-D-Glucose <=> ADP + alpha-D-Glucose 6-phosphate (R01786, EC 2.7.1.2). Catalysed by glucokinase: PAE61_16160.
2) alpha-D-Glucose 6-phosphate => D-Glucose 1-phosphate. D-Glucose 1-phosphate <=> alpha-D-Glucose 6-phosphate (R00959, EC 5.4.2.2). Catalysed by phosphoglucomutase: PAE61_10545.
3) D-Glucose 1-phosphate => UDP-glucose. UTP + D-Glucose 1-phosphate <=> Diphosphate + UDP-glucose (R00289, EC 2.7.7.9). Catalysed by UTP--glucose-1-phosphate uridylyltransferase: PAE61_16810.

GDP-Man biosynthesis, Fru-6P => GDP-Man (module M01000, complete in this genome):
1) D-Fructose 6-phosphate <=> D-Mannose 6-phosphate. D-Mannose 6-phosphate <=> D-Fructose 6-phosphate (R00772, EC 5.3.1.8). Catalysed by mannose-1-phosphate guanylyltransferase / mannose-6-phosphate isomerase: PAE61_07810.
2) D-Mannose 6-phosphate <=> D-Mannose 1-phosphate (R01818, EC 5.4.2.8). Catalysed by phosphomannomutase: PAE61_07815.
3) D-Mannose 1-phosphate => GDP-mannose. GTP + D-Mannose 1-phosphate <=> Diphosphate + GDP-mannose (R00885, EC 2.7.7.13). Catalysed by mannose-1-phosphate guanylyltransferase / mannose-6-phosphate isomerase: PAE61_07810.

UDP-GlcA/GalA biosynthesis, UDP-Glc => UDP-GlcA => UDP-GalA (module M00999, complete in this genome):
1) UDP-glucose => UDP-glucuronate. UDP-glucose + H2O + 2 NAD+ <=> UDP-glucuronate + 2 NADH + 2 H+ (R00286, EC 1.1.1.22). Catalysed by UDPglucose 6-dehydrogenase: PAE61_15240.
2) UDP-glucuronate <=> UDP-D-galacturonate (R01385, EC 5.1.3.6). Catalysed by UDP-glucuronate 4-epimerase: PAE61_14060.

CDP-Abe biosynthesis, Glc-1P => CDP-Abe (module M01030, partly present):
1) D-Glucose 1-phosphate => CDP-glucose. CTP + D-Glucose 1-phosphate <=> Diphosphate + CDP-glucose (R00956, EC 2.7.7.33). Catalysed by glucose-1-phosphate cytidylyltransferase: rfbF (PAE61_09995).
2) CDP-glucose => CDP-4-dehydro-6-deoxy-D-glucose. CDP-glucose <=> CDP-4-dehydro-6-deoxy-D-glucose + H2O (R02426, EC 4.2.1.45). Catalysed by CDP-glucose 4,6-dehydratase: rfbG (PAE61_10000).
3) CDP-4-dehydro-6-deoxy-D-glucose => CDP-4-dehydro-3,6-dideoxy-D-glucose. CDP-4-dehydro-3,6-dideoxy-D-glucose + NAD+ + H2O <=> CDP-4-dehydro-6-deoxy-D-glucose + NADH + H+ (R03391, EC 1.17.1.1). Catalysed by CDP-4-dehydro-6-deoxyglucose reductase, E1: PAE61_10005. Alternatively: CDP-4-dehydro-3,6-dideoxy-D-glucose + NADP+ + H2O <=> CDP-4-dehydro-6-deoxy-D-glucose + NADPH + H+ (R03392, EC 1.17.1.1). Catalysed by CDP-4-dehydro-6-deoxyglucose reductase, E1: PAE61_10005.
4) CDP-4-dehydro-3,6-dideoxy-D-glucose => CDP-abequose. Reaction R08711. No gene is listed for this step.

CMP-KDO biosynthesis, ribulose-5P => CMP-KDO (module M00063, partly present):
1) D-Ribulose 5-phosphate => D-Arabinose 5-phosphate. D-Arabinose 5-phosphate <=> D-Ribulose 5-phosphate (R01530, EC 5.3.1.13). Catalysed by arabinose-5-phosphate isomerase: PAE61_15255.
2) D-Arabinose 5-phosphate => 3-Deoxy-D-manno-octulosonate 8-phosphate. 3-Deoxy-D-manno-octulosonate 8-phosphate + Orthophosphate <=> Phosphoenolpyruvate + D-Arabinose 5-phosphate + H2O (R03254, EC 2.5.1.55). Catalysed by 2-dehydro-3-deoxyphosphooctonate aldolase (KDO 8-P synthase): kdsA (PAE61_11250).
3) 3-Deoxy-D-manno-octulosonate 8-phosphate => 3-Deoxy-D-manno-octulosonate. Reaction R03350. No gene is listed for this step.
4) 3-Deoxy-D-manno-octulosonate => CMP-3-deoxy-D-manno-octulosonate. CTP + 3-Deoxy-D-manno-octulosonate <=> Diphosphate + CMP-3-deoxy-D-manno-octulosonate (R03351, EC 2.7.7.38). Catalysed by 3-deoxy-manno-octulosonate cytidylyltransferase (CMP-KDO synthetase): kdsB (PAE61_16820).

UDP-MurNAc biosynthesis, anhMurNAc => UDP-MurNAc (module M00996, partly present):
1) 1,6-Anhydro-N-acetyl-beta-muramate => N-Acetylmuramic acid 6-phosphate. ATP + 1,6-Anhydro-N-acetyl-beta-muramate + H2O <=> ADP + N-Acetylmuramic acid 6-phosphate (R12755, EC 2.7.1.170). Catalysed by anhydro-N-acetylmuramic acid kinase: PAE61_06505.
2) N-Acetylmuramic acid 6-phosphate => N-Acetylmuramate. Reaction R11785. No gene is listed for this step.
3) N-Acetylmuramate => N-Acetylmuramic acid alpha-1-phosphate. N-Acetylmuramate + ATP <=> N-Acetylmuramic acid alpha-1-phosphate + ADP (R11024, EC 2.7.1.221). Catalysed by N-acetylmuramate 1-kinase: tsaE (PAE61_16025).
4) N-Acetylmuramic acid alpha-1-phosphate => UDP-N-acetylmuramate. N-Acetylmuramic acid alpha-1-phosphate + UTP <=> UDP-N-acetylmuramate + Diphosphate (R11025, EC 2.7.7.99). Catalysed by N-acetyl-alpha-D-muramate 1-phosphate uridylyltransferase: PAE61_16020.

Further reactions:
- UDP-glucose <=> UDP-alpha-D-galactose (R00291, EC 5.1.3.2). Catalysed by UDP-glucose 4-epimerase: galE (PAE61_16805).
- D-Glucose 1-phosphate => ADP-glucose. ATP + D-Glucose 1-phosphate <=> Diphosphate + ADP-glucose (R00948, EC 2.7.7.27). Catalysed by glucose-1-phosphate adenylyltransferase: glgC (PAE61_10530).
- alpha-D-Glucose 6-phosphate <=> D-Fructose 6-phosphate (R13199, EC 5.3.1.9). Catalysed by glucose-6-phosphate isomerase: pgi (PAE61_06410).
- UDP-glucose => UDP-6-sulfoquinovose. UDP-glucose + Sulfite <=> UDP-6-sulfoquinovose + H2O (R05775, EC 3.13.1.1). Catalysed by UDP-sulfoquinovose synthase: PAE61_10555.
- N-Acetyl-D-glucosamine => N-Acetyl-alpha-D-glucosamine 1-phosphate. N-Acetyl-D-glucosamine + ATP <=> N-Acetyl-alpha-D-glucosamine 1-phosphate + ADP (R08968, EC 2.7.1.162, 2.7.1.-). Catalysed by N-acetylmuramate 1-kinase: tsaE.
- D-Fructose => D-Fructose 6-phosphate. ATP + D-Fructose <=> ADP + D-Fructose 6-phosphate (R00760, EC 2.7.1.4). Catalysed by fructokinase: PAE61_06615.

Modules complete in this genome:
- UDP-Glc biosynthesis, Glc => UDP-Glc (M00549)
- dTDP-L-Rha biosynthesis, Glc-1P => dTDP-L-Rha (M00793)
- UDP-GlcNAc biosynthesis, prokaryotes, Fru-6P => UDP-GlcNAc (M00909)
- UDP-MurNAc biosynthesis, Fru-6P => UDP-MurNAc (M00995)
- UDP-GlcA/GalA biosynthesis, UDP-Glc => UDP-GlcA => UDP-GalA (M00999)
- GDP-Man biosynthesis, Fru-6P => GDP-Man (M01000)
